One subsystem of 2702.514 (emmamglass/ProbioticsAndWomensHealth), a genome-scale metabolic model of Gardnerella vaginalis: 10 reactions and 19 genes.
The model file names no subsystems; reactions are grouped by the subsystem or pathway that their identifiers have in BiGG, VMH, KEGG or MetaCyc, so a group may be only a fragment of its pathway.
Gene identifiers with a prefix, such as ppac:PAP_09225, appear to be sequence matches in KEGG and can belong to other species.

1. 1,4-alpha-D-Glucan:orthophosphate alpha-D-glucosyltransferase, EC 2.4.1.1
   Glucose-1-phosphate + Amylose ⇌ Phosphate + Starch  (cytosol)
   Genes: ppac:PAP_09225 or gvh:HMPREF9231_0024 or gvg:HMPREF0421_20237 or gvg:HMPREF0421_21288 or gvg:HMPREF0421_21227 or gvh:HMPREF9231_1311

2. R06088, EC 3.2.1.20, 3.2.1.26, 3.2.1.48
   H2O + Sucrose ⇌ FRUCTOSE + ALPHA-D-GLUCOSE  (cytosol)
   Genes: bpsc:BBPC_1736 or ane:AN27039_2097 or aft:BBF96_01660 or bfr:BF1397

3. maltose glucohydrolase, EC 3.2.1.20
   H2O + Maltose ⇌ 2 ALPHA-D-GLUCOSE  (cytosol)
   Genes: bpsc:BBPC_1736 or ane:AN27039_2097 or aft:BBF96_01660 or bfr:BF1397

4. Isomaltose 6-alpha-D-glucanohydrolase, EC 3.2.1.10
   Brachiose + H2O ⇌ beta-D-Glucose + ALPHA-D-GLUCOSE  (cytosol)
   Genes: gvh:HMPREF9231_0082

5. Cellobiose Glucohydrolase, EC 3.2.1.21
   CELB + H2O ⇌ 2 beta-D-Glucose  (cytosol)
   Genes: now:GBF35_11770 or noa:BKM31_32915

6. Maltose:phosphate 1-beta-D-glucosyltransferase, EC 2.4.1.8
   beta-D-Glucose 1-phosphate + ALPHA-D-GLUCOSE → Phosphate + Maltose  (cytosol)
   Genes: cale:FDN13_04460

7. Maltose alpha-D-glucosylmutase, EC 5.4.99.16
   Maltose ⇌ TRHL  (cytosol)
   Genes: gvh:HMPREF9231_1307

8. Hexokinase, EC 2.7.1.1, 2.7.1.4
   ATP + FRUCTOSE ⇌ ADP + H+ + 6-O-phosphonato-beta-D-fructofuranose  (cytosol)
   Genes: gvh:HMPREF9231_0350

9. beta-D-Glucose 1-phosphate 1,6-phosphomutase, EC 5.4.2.6
   beta-D-Glucose 1-phosphate ⇌ beta-D-Glucose 6-phosphate  (cytosol)
   Genes: fbu:UJ101_01682 or gvg:HMPREF0421_21248 or aarg:Aargi30884_05980

10. D-Glucoside glucohydrolase, EC 3.2.1.21
   D-Glucoside + H2O ⇌ ROH + D-Glucose  (cytosol)
   Genes: now:GBF35_11770 or noa:BKM31_32915

Subsystem: Starch and sucrose metabolism